Cardiolipin Biosynthesis CL(22:6(4Z,7Z,10Z,13Z,16Z,19Z)/16:1(9Z)/20:5(5Z,8Z,11Z,14Z,17Z)/20:3(11Z,14Z,17Z)) (SMP0237255)

Organism: Homo sapiens
Category: Metabolite Pathway / Metabolic

Summary:
Cardiolipin (CL) is an important component of the inner mitochondrial membrane where it constitutes about 20% of the total lipid composition. It is essential for the optimal function of numerous enzymes that are involved in mitochondrial energy metabolism (Wikipedia). Cardiolipin biosynthesis occurs mainly in the mitochondria, but there also exists an alternative synthesis route for CDP-diacylglycerol that takes place in the endoplasmic reticulum. This second route may supplement this pathway. All membrane-localized enzymes are coloured dark green in the image. First, dihydroxyacetone phosphate (or glycerone phosphate) from glycolysis is used by the cytosolic enzyme glycerol-3-phosphate dehydrogenase [NAD(+)] to synthesize sn-glycerol 3-phosphate. Second, the mitochondrial outer membrane enzyme glycerol-3-phosphate acyltransferase esterifies an acyl-group to the sn-1 position of sn-glycerol 3-phosphate to form 1-acyl-sn-glycerol 3-phosphate (lysophosphatidic acid or LPA). Third, the enzyme 1-acyl-sn-glycerol-3-phosphate acyltransferase converts LPA into phosphatidic acid (PA or 1,2-diacyl-sn-glycerol 3-phosphate) by esterifying an acyl-group to the sn-2 position of the glycerol backbone. PA is then transferred to the inner mitochondrial membrane to continue cardiolipin synthesis. Fourth, magnesium-dependent phosphatidate cytidylyltransferase catalyzes the conversion of PA into CDP-diacylglycerol. Fifth, CDP-diacylglycerol--glycerol-3-phosphate 3-phosphatidyltransferase synthesizes phosphatidylglycerophosphate (PGP). Sixth, phosphatidylglycerophosphatase and protein-tyrosine phosphatase dephosphorylates PGP to form phosphatidylglycerol (PG). Last, cardiolipin synthase catalyzes the synthesis of cardiolipin by transferring a phosphatidyl group from a second CDP-diacylglycerol to PG. It requires a divalent metal cation cofactor.

Proteins:
Glycerol-3-phosphate dehydrogenase [NAD(+)], cytoplasmic (GPD1, P21695); 1-Acyl-sn-glycerol-3-phosphate acyltransferase epsilon (AGPAT5, Q9NUQ2); Phosphatidate cytidylyltransferase 2 (CDS2, O95674); CDP-diacylglycerol--glycerol-3-phosphate 3-phosphatidyltransferase, mitochondrial (PGS1, Q32NB8); Phosphatidylglycerophosphatase and protein-tyrosine phosphatase 1 (PTPMT1, Q8WUK0); Cardiolipin synthase (CRLS1, Q9UJA2); Glycerol-3-phosphate acyltransferase

Genes in the diagram:
GPAM

Metabolites:
CDP-DG(22:6(4Z,7Z,10Z,13Z,16Z,19Z)/16:1(9Z)); Coenzyme A; Cytidine monophosphate; Cytidine triphosphate; Dihydroxyacetone phosphate; Docosahexaenoyl-CoA; Glycerol 3-phosphate; Hydrogen Ion; LysoPA(22:6(4Z,7Z,10Z,13Z,16Z,19Z)/0:0); NAD; NADH; PA(22:6(4Z,7Z,10Z,13Z,16Z,19Z)/16:1(9Z)); Palmitoleyl-CoA; PG(16:0/16:0); PGP(22:6(4Z,7Z,10Z,13Z,16Z,19Z)/16:1(9Z)); Phosphate; Pyrophosphate; Water

Reactions among these elements:
1. Dihydroxyacetone phosphate + NADH => Glycerol 3-phosphate + NAD; catalysed by Glycerol-3-phosphate dehydrogenase [NAD(+)], cytoplasmic (GPD1)
2. Docosahexaenoyl-CoA + Glycerol 3-phosphate => Coenzyme A + LysoPA(22:6(4Z,7Z,10Z,13Z,16Z,19Z)/0:0); catalysed by Glycerol-3-phosphate acyltransferase (GPAM)
3. LysoPA(22:6(4Z,7Z,10Z,13Z,16Z,19Z)/0:0) + Palmitoleyl-CoA => PA(22:6(4Z,7Z,10Z,13Z,16Z,19Z)/16:1(9Z)) + Coenzyme A; catalysed by 1-Acyl-sn-glycerol-3-phosphate acyltransferase epsilon (AGPAT5)
4. Cytidine triphosphate + PA(22:6(4Z,7Z,10Z,13Z,16Z,19Z)/16:1(9Z)) => Pyrophosphate + CDP-DG(22:6(4Z,7Z,10Z,13Z,16Z,19Z)/16:1(9Z)); catalysed by Phosphatidate cytidylyltransferase 2 (CDS2)
5. CDP-DG(22:6(4Z,7Z,10Z,13Z,16Z,19Z)/16:1(9Z)) + Glycerol 3-phosphate => PGP(22:6(4Z,7Z,10Z,13Z,16Z,19Z)/16:1(9Z)) + Cytidine monophosphate; catalysed by CDP-diacylglycerol--glycerol-3-phosphate 3-phosphatidyltransferase, mitochondrial (PGS1)

References:
PMID 16678169, PMID 21173190, PMID 22409430, PMID 16460752, PMID 24549054, PMID 7772607, PMID 14702039, PMID 17974005